PSTv5 (gregmedlock/psy_recon): Citrate cycle (TCA cycle)
Organism: an organism or community that the file does not name
5 reactions and 7 genes.
The model file names no subsystems; reactions are grouped by the subsystem or pathway that their identifiers have in BiGG, VMH, KEGG or MetaCyc, so a group may be only a fragment of its pathway.

1. acetyl-CoA:oxaloacetate C-acetyltransferase (thioester-hydrolysing), EC 2.3.3.1, 2.3.3.16, 2.3.3.3
   Oxaloacetate + H2O + Acetyl-CoA → Citrate + CoA + H+  (cytosol)
   Genes: PSPTO_2194

2. citrate hydro-lyase (cis-aconitate-forming), EC 4.2.1.3, 4.2.1.4
   Citrate ⇌ cis-Aconitate + H2O  (cytosol)
   Genes: PSPTO_3752 or PSPTO_2016

3. isocitrate hydro-lyase (cis-aconitate-forming), EC 4.2.1.3
   Isocitrate ⇌ H2O + cis-Aconitate  (cytosol)
   Genes: PSPTO_3752

4. (S)-malate hydro-lyase (fumarate-forming), EC 4.2.1.2
   L-Malate ⇌ H2O + Fumarate  (cytosol)
   Genes: PSPTO_4339 or PSPTO_1731 or PSPTO_4461

5. Isocitrate:NADP+ oxidoreductase (decarboxylating), EC 1.1.1.42
   NADP + Isocitrate ⇌ Oxalosuccinate + NADPH + H+  (cytosol)
   Genes: PSPTO_3356